One subsystem of Rhodosporidium toruloides-GEM_v1.3.0 (SysBioChalmers/MESBcourse), a genome-scale metabolic model of Rhodotorula toruloides NP11: 10 reactions and 2 genes.
The model file names no subsystems; reactions are grouped by the subsystem or pathway that their identifiers have in BiGG, VMH, KEGG or MetaCyc, so a group may be only a fragment of its pathway.

1. fatty acyl-CoA transport via ABC system (C12:0)
   ATP [cytoplasm] + H2O [cytoplasm] + lauroyl-CoA [cytoplasm] -> ADP [cytoplasm] + H+ [cytoplasm] + lauroyl-CoA [peroxisome] + phosphate [cytoplasm]
   Genes: RHTO_06195 and RHTO_04105
   Note: Identified from homology to Yarrowia lipolytica

2. fatty acyl-CoA transport via ABC system (C14:0)
   ATP [cytoplasm] + H2O [cytoplasm] + myristoyl-CoA [cytoplasm] -> ADP [cytoplasm] + H+ [cytoplasm] + myristoyl-CoA [peroxisome] + phosphate [cytoplasm]
   Genes: RHTO_06195 and RHTO_04105
   Note: Identified from homology to Yarrowia lipolytica

3. fatty acyl-CoA transport via ABC system (C16:0)
   ATP [cytoplasm] + H2O [cytoplasm] + palmitoyl-CoA [cytoplasm] -> ADP [cytoplasm] + H+ [cytoplasm] + palmitoyl-CoA [peroxisome] + phosphate [cytoplasm]
   Genes: RHTO_06195 and RHTO_04105
   Note: Identified from homology to Yarrowia lipolytica

4. fatty acyl-CoA transport via ABC system (C16:1)
   ATP [cytoplasm] + H2O [cytoplasm] + palmitoleoyl-CoA(4-) [cytoplasm] -> ADP [cytoplasm] + H+ [cytoplasm] + phosphate [cytoplasm] + palmitoleoyl-CoA(4-) [peroxisome]
   Genes: RHTO_06195 and RHTO_04105
   Note: Identified from homology to Yarrowia lipolytica

5. fatty acyl-CoA transport via ABC system (C18:0)
   ATP [cytoplasm] + H2O [cytoplasm] + stearoyl-CoA [cytoplasm] -> ADP [cytoplasm] + H+ [cytoplasm] + phosphate [cytoplasm] + stearoyl-CoA [peroxisome]
   Genes: RHTO_06195 and RHTO_04105
   Note: Identified from homology to Yarrowia lipolytica

6. fatty acyl-CoA transport via ABC system (C18:1)
   ATP [cytoplasm] + H2O [cytoplasm] + oleoyl-CoA [cytoplasm] -> ADP [cytoplasm] + H+ [cytoplasm] + oleoyl-CoA [peroxisome] + phosphate [cytoplasm]
   Genes: RHTO_06195 and RHTO_04105
   Note: Identified from homology to Yarrowia lipolytica

7. fatty acyl-CoA transport via ABC system (C20:0)
   ATP [cytoplasm] + H2O [cytoplasm] + icosanoyl-CoA [cytoplasm] -> ADP [cytoplasm] + H+ [cytoplasm] + phosphate [cytoplasm] + icosanoyl-CoA [peroxisome]
   Genes: RHTO_06195 and RHTO_04105
   Note: Identified from homology to Yarrowia lipolytica

8. fatty acyl-CoA transport via ABC system (C22:0)
   ATP [cytoplasm] + H2O [cytoplasm] + docosanoyl-CoA [cytoplasm] -> ADP [cytoplasm] + H+ [cytoplasm] + phosphate [cytoplasm] + docosanoyl-CoA [peroxisome]
   Genes: RHTO_06195 and RHTO_04105
   Note: Identified from homology to Yarrowia lipolytica

9. fatty acyl-CoA transport via ABC system (C24:0)
   ATP [cytoplasm] + H2O [cytoplasm] + tetracosanoyl-CoA [cytoplasm] -> ADP [cytoplasm] + H+ [cytoplasm] + phosphate [cytoplasm] + tetracosanoyl-CoA [peroxisome]
   Genes: RHTO_06195 and RHTO_04105
   Note: Identified from homology to Yarrowia lipolytica

10. fatty acyl-CoA transport via ABC system (C26:0)
   ATP [cytoplasm] + H2O [cytoplasm] + hexacosanoyl-CoA [cytoplasm] -> ADP [cytoplasm] + H+ [cytoplasm] + hexacosanoyl-CoA [peroxisome] + phosphate [cytoplasm]
   Genes: RHTO_06195 and RHTO_04105
   Note: Identified from homology to Yarrowia lipolytica

Genes: RHTO_06195, RHTO_04105

Subsystem: ABC transporters